One subsystem of AB141P03_SEED_model (joshamilton/Hamilton_acI_2017), a genome-scale metabolic model of an organism or community that the file does not name: 5 reactions and 5 genes.
The model file names no subsystems; reactions are grouped by the subsystem or pathway that their identifiers have in BiGG, VMH, KEGG or MetaCyc, so a group may be only a fragment of its pathway.

- Chorismate ⇌ Isochorismate in the cytosol_0. Chorismate hydroxymutase (EC 5.4.99.6), encoded by AB141P03_CDS_1030 or AB141P03_CDS_1030.
- Isochorismate + H+ + 2-Oxoglutarate → 2-Succinyl-5-enolpyruvyl-6-hydroxy-3-cyclohexene-1-carboxylate + CO2 in the cytosol_0. 2-succinyl-5-enolpyruvyl-6-hydroxy-3-cyclohexene-1-carboxylate (EC 2.2.1.9), encoded by AB141P03_CDS_1029.
- SHCHC → Succinylbenzoate + H2O in the cytosol_0. O-succinylbenzoate-CoA synthase (EC 4.2.1.-), encoded by AB141P03_CDS_1028.
- Succinylbenzoate + H+ + ATP + CoA → AMP + Succinylbenzoyl-CoA + PPi in the cytosol_0. O-Succinylbenzoate:CoA ligase (AMP-forming) (EC 6.2.1.26), encoded by AB141P03_CDS_1026.
- H+ + Succinylbenzoyl-CoA → H2O + 1,4-Dihydroxy-2-naphthoyl-CoA in the cytosol_0. rxn05024 (EC 4.1.3.36), encoded by AB141P03_CDS_1027.

Genes: AB141P03_CDS_1030, AB141P03_CDS_1029, AB141P03_CDS_1027, AB141P03_CDS_1026, AB141P03_CDS_1028

Subsystem: Ubiquinone and other terpenoid-quinone biosynthesis